Fatty acid oxidation in Escherichia coli TW00353
Subsystem of AGORA2 Escherichia coli TW00353, a genome-scale metabolic model of Escherichia coli TW00353, version 2.01. It holds 10 reactions and 7 genes.

1. acetyl-CoA C-acyltransferase (butanoyl-CoA) (r) (ACACT2r), EC 2.3.1.16
   Acetyl-CoA + Butanoyl-CoA ⇌ 3-Oxohexanoyl-CoA + CoA  (cytosol)
   Genes: (BD92_RS03080 or BD92_RS10585) or (BD92_RS03080 or BD92_RS08340 or BD92_RS10585)
   MetaNetX MNXR343

2. acetyl-CoA C-acyltransferase (hexanoyl-CoA) (r) (ACACT3r), EC 2.3.1.16
   Acetyl-CoA + Hexanoyl-CoA (n-C6:0CoA) ⇌ 3-Oxooctanoyl-CoA + CoA  (cytosol)
   Genes: BD92_RS10585 or BD92_RS03080
   MetaNetX MNXR344

3. acetyl-CoA C-acyltransferase (octanoyl-CoA) (r) (ACACT4r), EC 2.3.1.16
   Acetyl-CoA + Octanoyl-CoA (n-C8:0CoA) ⇌ 3-Oxodecanoyl-CoA + CoA  (cytosol)
   Genes: BD92_RS03080 or BD92_RS10585
   MetaNetX MNXR345

4. acetyl-CoA C-acyltransferase (decanoyl-CoA) (r) (ACACT5r), EC 2.3.1.16
   Acetyl-CoA + Decanoyl-CoA (n-C10:0CoA) ⇌ 3-Oxododecanoyl-CoA + CoA  (cytosol)
   Genes: BD92_RS10585 or BD92_RS03080
   MetaNetX MNXR346

5. acetyl-CoA C-acyltransferase (dodecanoyl-CoA) (r) (ACACT6r), EC 2.3.1.16
   Acetyl-CoA + Dodecanoyl-CoA (n-C12:0CoA) ⇌ 3-Oxotetradecanoyl-CoA + CoA  (cytosol)
   Genes: BD92_RS03080 or BD92_RS10585
   MetaNetX MNXR347

6. acetyl-CoA C-acyltransferase (tetradecanoyl-CoA) (r) (ACACT7r), EC 2.3.1.16
   Acetyl-CoA + Tetradecanoyl-CoA (n-C14:0CoA) ⇌ 3-oxopalmitoyl-CoA(4-) + CoA  (cytosol)
   Genes: BD92_RS10585 or BD92_RS03080
   MetaNetX MNXR348

7. Acetyl Coenzyme A Acp Transacylase (ACOATA), EC 2.3.1.38
   acyl carrier protein + Acetyl-CoA ⇌ Acetyl-ACP + CoA  (cytosol)
   Genes: BD92_RS16810 and BD92_RS16830
   MetaNetX MNXR35617

8. Butyrobetainyl-CoA conversion to crotonobetainyl-CoA (BBTCOAOX)
   gamma-butyrobetainyl-CoA + NAD+ ⇌ crotonobetainyl-CoA + H+ + NADH  (cytosol)

9. crotonobetainyl-CoA: carnitine CoA transferase (CRNCBCT), EC 2.8.3.21
   L-Carnitine + crotonobetainyl-CoA ⇌ L-Carnitinyl-CoA + crotonobetaine  (cytosol)
   Genes: BD92_RS22275
   MetaNetX MNXR94174

10. Malonyl Coenzyme A-Acp Transacylase (MCOATA), EC 2.3.1.85
   acyl carrier protein + Malonyl-CoA ⇌ CoA + Malonyl-[acyl-carrier protein]  (cytosol)
   Genes: BD92_RS16825
   MetaNetX MNXR35619